One subsystem of GCA_029023865.1 (dienerlab/2026_strain_course), a genome-scale metabolic model of an organism or community that the file does not name: 5 reactions and 2 genes.

- L-Glutamine ⇌ D-Glutamine in the cytosol. glutamine racemase (EC 5.1.1.10, 5.1.1.1), encoded by CP118969_1_1689 or CP118969_1_1746.
- L-Serine ⇌ D-Serine in the cytosol. serine racemase (EC 5.1.1.10, 5.1.1.1), encoded by CP118969_1_1689 or CP118969_1_1746.
- Ornithine ⇌ D-Ornithine in the cytosol. ornithine racemase (EC 5.1.1.10, 5.1.1.1), encoded by CP118969_1_1689 or CP118969_1_1746.
- L-Cysteine ⇌ D-Cysteine in the cytosol. 2-Amino-3-mercaptopropionic acid racemase (EC 5.1.1.10, 5.1.1.1), encoded by CP118969_1_1689 or CP118969_1_1746.
- L-Amino acid ⇌ D-Amino acid in the cytosol. amino-acid racemase (EC 5.1.1.10, 5.1.1.1), encoded by CP118969_1_1689 or CP118969_1_1746.

Genes: CP118969_1_1689, CP118969_1_1746

Subsystem: staphylopine biosynthesis